Lipopolysaccharide biosynthesis in Bacteroides vulgatus ERR2221272
Subsystem of AGORA2 Bacteroides vulgatus ERR2221272, a genome-scale metabolic model of Bacteroides vulgatus ERR2221272, version 2.01. It holds 30 reactions and 10 genes.

reaction | equation | compartment | EC | gene rule | PMID
3-deoxy-D-manno-octulosonic-acid 8-phosphate synthease, reversible | D-Arabinose 5-phosphate + H2O + Phosphoenolpyruvate <-> 3-Deoxy-D-manno-octulosonate 8-phosphate + phosphate | cytosol | 2.5.1.55 | ERR2221272.contigs.RAST.CDS.3406 | -
3-deoxy-manno-octulosonate-8-phosphatase | H2O + 3-Deoxy-D-manno-octulosonate 8-phosphate -> 3-Deoxy-D-manno-2-octulosonate + phosphate | cytosol | 3.1.3.45 | ERR2221272.contigs.RAST.CDS.680 | -
3-deoxy-manno-octulosonate cytidylyltransferase | CTP + 3-Deoxy-D-manno-2-octulosonate -> CMP-3-deoxy-D-manno-octulosonate + Diphosphate | cytosol | 2.7.7.38 | ERR2221272.contigs.RAST.CDS.732 | -
3-deoxy-D-manno-octulosonic acid transferase | CMP-3-deoxy-D-manno-octulosonate + KDO-lipid IV(A) <-> CMP + H+ + KDO(2)-lipid IV(A) | cytosol | 2.4.99.13 | - | -
Endotoxin Synthesis (lauroyl transferase) | Dodecanoyl-ACP (n-C12:0ACP) + KDO(2)-lipid IV(A) -> acyl carrier protein + KDO(2)-lipid IV(A) with laurate | cytosol | 2.3.1.- | ERR2221272.contigs.RAST.CDS.4036 | -
Endotoxin Synthesis (myristoyl transferase) | KDO(2)-lipid IV(A) with laurate + Myristoyl-ACP (n-C14:0ACP) -> acyl carrier protein + KDO(2)-lipid (A) | cytosol | 2.3.1.- | - | -
heptosyltransferase I (LPS core synthesis) | ADP-L-glycero-D-manno-heptose + KDO(2)-lipid (A) -> ADP + H+ + heptosyl-kdo2-lipidA | cytosol | 2.4.1.- | - | -
heptosyltransferase II (LPS core synthesis) | ADP-L-glycero-D-manno-heptose + heptosyl-kdo2-lipidA -> ADP + H+ + heptosyl-heptosyl-kdo2-lipidA | cytosol | 2.4.1.- | - | -
LPS heptose kinase I (LPS core synthesis) | ATP + heptosyl-heptosyl-kdo2-lipidA -> ADP + H+ + phospho-heptosyl-heptosyl-kdo2-lipidA | cytosol | 2.7.1.166 | - | -
heptosyltransferase III (LPS core synthesis) | ADP-L-glycero-D-manno-heptose + phospho-heptosyl-heptosyl-kdo2-lipidA -> ADP + H+ + heptosyl-phospho-heptosyl-heptosyl-kdo2-lipidA | cytosol | 2.4.1.- | - | -
LPS heptose kinase II (LPS core synthesis) | ATP + heptosyl-phospho-heptosyl-heptosyl-kdo2-lipidA -> ADP + H+ + phospho-heptosyl-phospho-heptosyl-heptosyl-kdo2-lipidA | cytosol | 2.7.1.167 | - | -
3-deoxy-D-manno-octulosonic acid transferase III (LPS core biosynthesis) | CMP-3-deoxy-D-manno-octulosonate + phospho-heptosyl-phospho-heptosyl-heptosyl-kdo2-lipidA -> CMP + H+ + kdo-phospho-heptosyl-phospho-heptosyl-heptosyl-kdo2-lipidA | cytosol | 2.4.99.12 | - | -
rhamnosyltransferase I (LPS core biosynthesis) | dTDP-L-rhamnose + kdo-phospho-heptosyl-phospho-heptosyl-heptosyl-kdo2-lipidA -> dTDP + H+ + inner core oligosaccharide lipid A (E coli) | cytosol | 2.4.1.- | - | -
glucosyltransferase I (LPS core synthesis) | inner core oligosaccharide lipid A (E coli) + UDPglucose -> glucosyl-inner core oligosaccharide lipid A + H+ + UDP | cytosol | 2.4.1.- | - | -
galactosyltransferase I (LPS core synthesis) | glucosyl-inner core oligosaccharide lipid A + UDPglucose -> galactosyl-glucosyl-inner core oligosaccharide lipid A + H+ + UDP | cytosol | 2.4.1.- | - | -
glucosyltransferase II (LPS core synthesis) | galactosyl-glucosyl-inner core oligosaccharide lipid A + UDPglucose -> glucosyl-galactosyl-glucosyl-inner core oligosaccharide lipid A + H+ + UDP | cytosol | 2.4.1.- | - | -
glucosyltransferase III (LPS core synthesis) | glucosyl-galactosyl-glucosyl-inner core oligosaccharide lipid A + UDPglucose -> glucosyl-glucosyl-galactosyl-glucosyl-inner core oligosaccharide lipid A + H+ + UDP | cytosol | 2.4.1.- | - | -
heptosyltransferase IV (LPS core synthesis) | ADP-L-glycero-D-manno-heptose + glucosyl-glucosyl-galactosyl-glucosyl-inner core oligosaccharide lipid A -> ADP + core oligosaccharide lipid A + H+ | cytosol | 2.4.1.56 | - | -
3-deoxy-D-manno-octulosonic acid transferase | CMP-3-deoxy-D-manno-octulosonate + 2,3,23-Tetrakis(beta-hydroxymyristoyl)-D-glucosaminyl-1,6-beta-D-glucosamine 1,4-bisphosphate -> CMP + H+ + KDO-lipid IV(A) | cytosol | 2.4.99.12 | - | -
sedoheptulose 7-phosphate isomerase (reversible) | Sedoheptulose 7-phosphate <-> D-Glycero-D-manno-heptose 7-phosphate | cytosol | 5.3.1.- | - | -
D-glycero-D-manno-heptose 7-phosphate kinase | ATP + D-Glycero-D-manno-heptose 7-phosphate -> ADP + D-Glycero-D-manno-heptose 1,7-bisphosphate + H+ | cytosol | 2.7.1.167, 2.7.7.70 | - | -
D-glycero-D-manno-heptose 1,7-bisphosphate phosphatase | D-Glycero-D-manno-heptose 1,7-bisphosphate + H2O -> D-Glycero-D-manno-heptose 1-phosphate + phosphate | cytosol | 3.1.3.82, 3.1.3.83 | - | -
D-glycero-D-manno-hepose 1-phosphate adenyltransferase | ATP + D-Glycero-D-manno-heptose 1-phosphate + H+ -> ADP-D-glycero-D-manno-heptose + Diphosphate | cytosol | 2.7.1.167, 2.7.7.70 | - | -
ADP-D-glycero-D-manno-heptose epimerase | ADP-D-glycero-D-manno-heptose -> ADP-L-glycero-D-manno-heptose | cytosol | 5.1.3.20 | - | -
dTDP-4-dehydrorhamnose reductase, reversible | dTDP-4-dehydro-6-deoxy-L-mannose(2-) + H+ + NADPH <-> dTDP-L-rhamnose + NADP+ | cytosol | 1.1.1.133 | ERR2221272.contigs.RAST.CDS.2988 or ERR2221272.contigs.RAST.CDS.1248 | -
UDP-3-O-acetylglucosamine deacetylase | H2O + UDP-3-O-(3-hydroxytetradecanoyl)-N-acetylglucosamine -> Acetate + UDP-3-O-(3-hydroxytetradecanoyl)-D-glucosamine | cytosol | 3.5.1.108 | - | -
UDP-3-O-(3-hydroxymyristoyl)glucosamine acyltransferase | (R)-3-Hydroxytetradecanoyl-[acyl-carrier protein] + UDP-3-O-(3-hydroxytetradecanoyl)-D-glucosamine -> acyl carrier protein + H+ + UDP-2,3-bis(3-hydroxytetradecanoyl)glucosamine | cytosol | 2.3.1.191 | ERR2221272.contigs.RAST.CDS.3012 | -
Lipid A disaccaride synthase | 2,3-Bis(3-hydroxytetradecanoyl)-beta-D-glucosaminyl 1-phosphate + UDP-2,3-bis(3-hydroxytetradecanoyl)glucosamine -> H+ + Lipid A Disaccharide + UDP | cytosol | 2.4.1.182 | ERR2221272.contigs.RAST.CDS.467 | -
Tetraacyldisaccharide 4kinase | ATP + Lipid A Disaccharide -> ADP + H+ + 2,3,23-Tetrakis(beta-hydroxymyristoyl)-D-glucosaminyl-1,6-beta-D-glucosamine 1,4-bisphosphate | cytosol | 2.7.1.130 | ERR2221272.contigs.RAST.CDS.539 | -
UDP-sugar hydrolase | H2O + UDP-2,3-bis(3-hydroxytetradecanoyl)glucosamine -> 2 H+ + 2,3-Bis(3-hydroxytetradecanoyl)-beta-D-glucosaminyl 1-phosphate + UMP | cytosol | 3.6.1.45 | ERR2221272.contigs.RAST.CDS.3793 | -